Path2Models BMID000000140950: Sesquiterpenoid and triterpenoid biosynthesis
Organism: Blastococcus saxobsidens (strain DD2)
2 reactions and 1 gene.
The model assigns no subsystems; reactions are grouped by the KEGG pathway of their KEGG reaction, so a group may be only a fragment of its pathway. Arrows are two-way because the pipeline did not curate directions.

1. squalene mutase (cyclizing), EC 5.4.99.17
   squalene <=> hop-22(29)-ene  (intracellular)
   Genes: BLASA_0211
   KEGG R07322

2. squalene mutase (cyclizing), EC 4.2.1.129, 5.4.99.17
   H2O + squalene <=> hopan-22-ol  (intracellular)
   Genes: BLASA_0211
   KEGG R07323